A KEGG organism pathway
Organism: Staphylococcus aureus subsp. aureus JKD6008 (MRSA/VISA) (Prokaryotes > Bacteria > Bacilli > Staphylococcus) (part 1 of 2)
The steps and any description are KEGG's general ones. This genome's genes are matched to them by orthology.

Reaction sequence 1:
Step 1: Pyruvate <=> (S)-2-Acetolactate. (S)-2-Acetolactate + CO2 <=> 2 Pyruvate (R00226, EC 2.2.1.6). Catalysed by acetolactate synthase I/II/III large subunit: ilvB (SAA6008_02092), alsS (SAA6008_02248); acetolactate synthase I/III small subunit: SAA6008_02093.
Step 2: (S)-2-Acetolactate <=> 3-Hydroxy-3-methyl-2-oxobutanoic acid (R05071, EC 1.1.1.86). Catalysed by ketol-acid reductoisomerase: ilvC (SAA6008_02094).
Step 3: 3-Hydroxy-3-methyl-2-oxobutanoic acid <=> (R)-2,3-Dihydroxy-3-methylbutanoate. (R)-2,3-Dihydroxy-3-methylbutanoate + NADP+ <=> 3-Hydroxy-3-methyl-2-oxobutanoic acid + NADPH + H+ (R04440, EC 1.1.1.86). Catalysed by ketol-acid reductoisomerase: ilvC.
* Alternative to steps 2-3: (S)-2-Acetolactate => (R)-2,3-Dihydroxy-3-methylbutanoate. (R)-2,3-Dihydroxy-3-methylbutanoate + NADP+ <=> (S)-2-Acetolactate + NADPH + H+ (R04439, EC 1.1.1.86). Catalysed by ketol-acid reductoisomerase: ilvC.
Step 4: (R)-2,3-Dihydroxy-3-methylbutanoate <=> 3-Methyl-2-oxobutanoic acid. (R)-2,3-Dihydroxy-3-methylbutanoate <=> 3-Methyl-2-oxobutanoic acid + H2O (R04441, EC 4.2.1.9). Catalysed by dihydroxy-acid dehydratase: ilvD (SAA6008_02091).
Step 5: 3-Methyl-2-oxobutanoic acid <=> L-Valine. L-Valine + 2-Oxoglutarate <=> 3-Methyl-2-oxobutanoic acid + L-Glutamate (R01214, EC 2.6.1.42). Catalysed by branched-chain amino acid aminotransferase: ilvE (SAA6008_00560).
Step 6: New starting compound: 2-Oxobutanoate <=> (S)-2-Aceto-2-hydroxybutanoate. Pyruvate + 2-Oxobutanoate <=> (S)-2-Aceto-2-hydroxybutanoate + CO2 (R08648, EC 2.2.1.6). Catalysed by acetolactate synthase I/II/III large subunit: ilvB, alsS; acetolactate synthase I/III small subunit: SAA6008_02093.
Step 7: (S)-2-Aceto-2-hydroxybutanoate <=> (R)-3-Hydroxy-3-methyl-2-oxopentanoate (R05069, EC 1.1.1.86). Catalysed by ketol-acid reductoisomerase: ilvC.
Step 8: (R)-3-Hydroxy-3-methyl-2-oxopentanoate <=> (R)-2,3-Dihydroxy-3-methylpentanoate. (R)-2,3-Dihydroxy-3-methylpentanoate + NADP+ <=> (R)-3-Hydroxy-3-methyl-2-oxopentanoate + NADPH + H+ (R05068, EC 1.1.1.86). Catalysed by ketol-acid reductoisomerase: ilvC.
Step 9: (R)-2,3-Dihydroxy-3-methylpentanoate <=> (S)-3-Methyl-2-oxopentanoic acid. (R)-2,3-Dihydroxy-3-methylpentanoate <=> (S)-3-Methyl-2-oxopentanoic acid + H2O (R05070, EC 4.2.1.9). Catalysed by dihydroxy-acid dehydratase: ilvD.
Step 10: (S)-3-Methyl-2-oxopentanoic acid <=> L-Isoleucine. L-Isoleucine + 2-Oxoglutarate <=> (S)-3-Methyl-2-oxopentanoic acid + L-Glutamate (R02199, EC 2.6.1.42). Catalysed by branched-chain amino acid aminotransferase: ilvE.

Reaction sequence 2:
Step 1: GTP <=> 2,5-Diamino-6-(5-phospho-D-ribosylamino)pyrimidin-4(3H)-one. GTP + 4 H2O <=> Formate + 2,5-Diamino-6-(5-phospho-D-ribosylamino)pyrimidin-4(3H)-one + 2 Orthophosphate (R00425, EC 3.5.4.25). Catalysed by 3,4-dihydroxy 2-butanone 4-phosphate synthase / GTP cyclohydrolase II: ribA (SAA6008_01741).
Step 2: 2,5-Diamino-6-(5-phospho-D-ribosylamino)pyrimidin-4(3H)-one <=> 5-Amino-6-(5'-phosphoribosylamino)uracil. 2,5-Diamino-6-(5-phospho-D-ribosylamino)pyrimidin-4(3H)-one + H2O <=> 5-Amino-6-(5'-phosphoribosylamino)uracil + Ammonia (R03459, EC 3.5.4.26). Catalysed by diaminohydroxyphosphoribosylaminopyrimidine deaminase / 5-amino-6-(5-phosphoribosylamino)uracil reductase: ribD (SAA6008_01743).
Step 3: 5-Amino-6-(5'-phosphoribosylamino)uracil <=> 5-Amino-6-(5'-phospho-D-ribitylamino)uracil. 5-Amino-6-(5'-phospho-D-ribitylamino)uracil + NADP+ <=> 5-Amino-6-(5'-phosphoribosylamino)uracil + NADPH + H+ (R03458, EC 1.1.1.193). Catalysed by diaminohydroxyphosphoribosylaminopyrimidine deaminase / 5-amino-6-(5-phosphoribosylamino)uracil reductase: ribD.
Step 4: 5-Amino-6-(5'-phospho-D-ribitylamino)uracil <=> 5-Amino-6-(1-D-ribitylamino)uracil. 5-Amino-6-(5'-phospho-D-ribitylamino)uracil + H2O <=> 5-Amino-6-(1-D-ribitylamino)uracil + Orthophosphate (R07280, EC 3.1.3.104). Catalysed by 5-amino-6-(5-phospho-D-ribitylamino)uracil phosphatase: SAA6008_00924.
Step 5: New starting compound: D-Ribulose 5-phosphate <=> L-3,4-Dihydroxybutan-2-one 4-phosphate. D-Ribulose 5-phosphate <=> L-3,4-Dihydroxybutan-2-one 4-phosphate + Formate (R07281, EC 4.1.99.12). Catalysed by 3,4-dihydroxy 2-butanone 4-phosphate synthase / GTP cyclohydrolase II: ribA.
Step 6: 5-Amino-6-(1-D-ribitylamino)uracil + L-3,4-Dihydroxybutan-2-one 4-phosphate <=> 6,7-Dimethyl-8-(D-ribityl)lumazine. 5-Amino-6-(1-D-ribitylamino)uracil + L-3,4-Dihydroxybutan-2-one 4-phosphate <=> 6,7-Dimethyl-8-(D-ribityl)lumazine + 2 H2O + Orthophosphate (R04457, EC 2.5.1.78). Catalysed by 6,7-dimethyl-8-ribityllumazine synthase: ribH (SAA6008_01740).
Step 7: 6,7-Dimethyl-8-(D-ribityl)lumazine <=> Riboflavin. 2 6,7-Dimethyl-8-(D-ribityl)lumazine <=> Riboflavin + 5-Amino-6-(1-D-ribitylamino)uracil (R00066, EC 2.5.1.9). Catalysed by riboflavin synthase: ribB (SAA6008_01742).
Step 8: Riboflavin <=> FMN. ATP + Riboflavin <=> ADP + FMN (R00549, EC 2.7.1.26). Catalysed by riboflavin kinase / FMN adenylyltransferase: ribC (SAA6008_01227).
Step 9: FMN <=> FAD. ATP + FMN <=> Diphosphate + FAD (R00161, EC 2.7.7.2). Catalysed by riboflavin kinase / FMN adenylyltransferase: ribC.

Reaction sequence 3:
Step 1: Chorismate <=> Isochorismate (R01717, EC 5.4.4.2). Catalysed by menaquinone-specific isochorismate synthase: menF (SAA6008_00997).
Step 2: Isochorismate <=> 2-Succinyl-5-enolpyruvyl-6-hydroxy-3-cyclohexene-1-carboxylate. Isochorismate + 2-Oxoglutarate <=> 2-Succinyl-5-enolpyruvyl-6-hydroxy-3-cyclohexene-1-carboxylate + CO2 (R08165, EC 2.2.1.9). Catalysed by 2-succinyl-5-enolpyruvyl-6-hydroxy-3-cyclohexene-1-carboxylate synthase: menD (SAA6008_00998).
Step 3: 2-Succinyl-5-enolpyruvyl-6-hydroxy-3-cyclohexene-1-carboxylate <=> (1R,6R)-6-Hydroxy-2-succinylcyclohexa-2,4-diene-1-carboxylate. 2-Succinyl-5-enolpyruvyl-6-hydroxy-3-cyclohexene-1-carboxylate <=> (1R,6R)-6-Hydroxy-2-succinylcyclohexa-2,4-diene-1-carboxylate + Pyruvate (R08166, EC 4.2.99.20). Catalysed by 2-succinyl-6-hydroxy-2,4-cyclohexadiene-1-carboxylate synthase: yfbB (SAA6008_00999).
Step 4: (1R,6R)-6-Hydroxy-2-succinylcyclohexa-2,4-diene-1-carboxylate <=> 2-Succinylbenzoate. 2-Succinylbenzoate + H2O <=> (1R,6R)-6-Hydroxy-2-succinylcyclohexa-2,4-diene-1-carboxylate (R04031, EC 4.2.1.113). Catalysed by o-succinylbenzoate synthase: SAA6008_01771.
Step 5: 2-Succinylbenzoate <=> 2-Succinylbenzoyl-CoA. ATP + 2-Succinylbenzoate + CoA <=> AMP + Diphosphate + 2-Succinylbenzoyl-CoA (R04030, EC 6.2.1.26). Catalysed by o-succinylbenzoate---CoA ligase: SAA6008_01772.
Step 6: 2-Succinylbenzoyl-CoA <=> 1,4-Dihydroxy-2-naphthoyl-CoA. 2-Succinylbenzoyl-CoA <=> 1,4-Dihydroxy-2-naphthoyl-CoA + H2O (R07263, EC 4.1.3.36). Catalysed by naphthoate synthase: menB (SAA6008_01000).
Step 7: 1,4-Dihydroxy-2-naphthoyl-CoA <=> 1,4-Dihydroxy-2-naphthoate. 1,4-Dihydroxy-2-naphthoyl-CoA + H2O <=> 1,4-Dihydroxy-2-naphthoate + CoA (R07262, EC 3.1.2.28). Catalysed by 1,4-dihydroxy-2-naphthoyl-CoA hydrolase: SAA6008_00897.
Step 8: 1,4-Dihydroxy-2-naphthoate + all-trans-Polyprenyl diphosphate <=> Demethylmenaquinol. all-trans-Polyprenyl diphosphate + 1,4-Dihydroxy-2-naphthoate <=> Demethylmenaquinol + Diphosphate + CO2 (R10757, EC 2.5.1.74). Catalysed by 1,4-dihydroxy-2-naphthoate polyprenyltransferase: menA (SAA6008_00996).
Step 9: Demethylmenaquinol <=> Menaquinol. Demethylmenaquinol + S-Adenosyl-L-methionine <=> Menaquinol + S-Adenosyl-L-homocysteine (R09736, EC 2.1.1.163). Catalysed by demethylmenaquinone methyltransferase / 2-methoxy-6-polyprenyl-1,4-benzoquinol methylase: SAA6008_01439.

Reaction sequence 4:
Step 1: Phosphoenolpyruvate + D-Erythrose 4-phosphate <=> 2-Dehydro-3-deoxy-D-arabino-heptonate 7-phosphate. Phosphoenolpyruvate + D-Erythrose 4-phosphate + H2O <=> 2-Dehydro-3-deoxy-D-arabino-heptonate 7-phosphate + Orthophosphate (R01826, EC 2.5.1.54). Catalysed by 3-deoxy-7-phosphoheptulonate synthase / chorismate mutase: SAA6008_01707.
Step 2: 2-Dehydro-3-deoxy-D-arabino-heptonate 7-phosphate <=> 3-Dehydroquinate. 2-Dehydro-3-deoxy-D-arabino-heptonate 7-phosphate <=> 3-Dehydroquinate + Orthophosphate (R03083, EC 4.2.3.4). Catalysed by 3-dehydroquinate synthase: aroB (SAA6008_01434).
Step 3: 3-Dehydroquinate <=> 3-Dehydroshikimate. 3-Dehydroquinate <=> 3-Dehydroshikimate + H2O (R03084, EC 4.2.1.10). Catalysed by 3-dehydroquinate dehydratase I: aroD (SAA6008_00819).
Step 4: 3-Dehydroshikimate <=> Shikimate. Shikimate + NADP+ <=> 3-Dehydroshikimate + NADPH + H+ (R02413, EC 1.1.1.25). Catalysed by shikimate dehydrogenase: aroE (SAA6008_01566).
Step 5: Shikimate <=> Shikimate 3-phosphate. ATP + Shikimate <=> ADP + Shikimate 3-phosphate (R02412, EC 2.7.1.71). Catalysed by shikimate kinase: aroK (SAA6008_01507).
Step 6: Shikimate 3-phosphate <=> 5-O-(1-Carboxyvinyl)-3-phosphoshikimate. Phosphoenolpyruvate + Shikimate 3-phosphate <=> Orthophosphate + 5-O-(1-Carboxyvinyl)-3-phosphoshikimate (R03460, EC 2.5.1.19). Catalysed by 3-phosphoshikimate 1-carboxyvinyltransferase: aroA (SAA6008_01433).
Step 7: 5-O-(1-Carboxyvinyl)-3-phosphoshikimate <=> Chorismate. 5-O-(1-Carboxyvinyl)-3-phosphoshikimate <=> Chorismate + Orthophosphate (R01714, EC 4.2.3.5). Catalysed by chorismate synthase: aroC (SAA6008_01435).

Reaction sequence 5:
Step 1: L-Serine <=> O-Phospho-L-serine. ATP + L-Serine <=> ADP + O-Phospho-L-serine (R12344, EC 2.7.1.225). Catalysed by L-serine kinase (ATP) / ParB family transcriptional regulator, heme-responsive regulator: sbnl (SAA6008_00102).
Step 2: O-Phospho-L-serine <=> N-[(2S)-2-Amino-2-carboxyethyl]-L-glutamate. O-Phospho-L-serine + L-Glutamate <=> N-[(2S)-2-Amino-2-carboxyethyl]-L-glutamate + Orthophosphate (R11705, EC 2.5.1.140). Catalysed by N-(2-amino-2-carboxyethyl)-L-glutamate synthase: SAA6008_00094.
Step 3: N-[(2S)-2-Amino-2-carboxyethyl]-L-glutamate <=> L-2,3-Diaminopropanoate. N-[(2S)-2-Amino-2-carboxyethyl]-L-glutamate + NAD+ + H2O <=> 2-Oxoglutarate + L-2,3-Diaminopropanoate + NADH + H+ (R11655, EC 1.5.1.51). Catalysed by N-[(2S)-2-amino-2-carboxyethyl]-L-glutamate dehydrogenase: SAA6008_00095.
Step 4: L-2,3-Diaminopropanoate + Citrate <=> 2-[(L-Alanin-3-ylcarbamoyl)methyl]-2-hydroxybutanedioate. ATP + L-2,3-Diaminopropanoate + Citrate <=> AMP + Diphosphate + 2-[(L-Alanin-3-ylcarbamoyl)methyl]-2-hydroxybutanedioate (R12308, EC 6.3.2.54). Catalysed by L-2,3-diaminopropanoate---citrate ligase: sbnE (SAA6008_00098).
Step 5: 2-[(L-Alanin-3-ylcarbamoyl)methyl]-2-hydroxybutanedioate <=> 2-[(2-Aminoethylcarbamoyl)methyl]-2-hydroxybutanedioate. 2-[(L-Alanin-3-ylcarbamoyl)methyl]-2-hydroxybutanedioate <=> 2-[(2-Aminoethylcarbamoyl)methyl]-2-hydroxybutanedioate + CO2 (R12309, EC 4.1.1.117). Catalysed by 2-[(L-alanin-3-ylcarbamoyl)methyl]-2-hydroxybutanedioate decarboxylase: sbnH (SAA6008_00101).
Step 6: 2-[(2-Aminoethylcarbamoyl)methyl]-2-hydroxybutanedioate <=> 2-[(L-Alanin-3-ylcarbamoyl)methyl]-3-(2-aminoethylcarbamoyl)-2-hydroxypropanoate. ATP + 2-[(2-Aminoethylcarbamoyl)methyl]-2-hydroxybutanedioate + L-2,3-Diaminopropanoate <=> AMP + Diphosphate + 2-[(L-Alanin-3-ylcarbamoyl)methyl]-3-(2-aminoethylcarbamoyl)-2-hydroxypropanoate (R12311, EC 6.3.2.55). Catalysed by 2-[(L-alanin-3-ylcarbamoyl)methyl]-3-(2-aminoethylcarbamoyl)-2-hydroxypropanoate/diaminobutyryl-citryl-ethanolamine synthase: SAA6008_00099.
Step 7: 2-[(L-Alanin-3-ylcarbamoyl)methyl]-3-(2-aminoethylcarbamoyl)-2-hydroxypropanoate <=> Staphyloferrin B. ATP + 2-[(L-Alanin-3-ylcarbamoyl)methyl]-3-(2-aminoethylcarbamoyl)-2-hydroxypropanoate + 2-Oxoglutarate <=> AMP + Diphosphate + Staphyloferrin B (R12312, EC 6.3.2.56). Catalysed by staphyloferrin B/achromobactin synthase: sbnC (SAA6008_00096).

Reaction sequence 6:
Step 1: Chorismate <=> Anthranilate. Chorismate + Ammonia <=> Anthranilate + Pyruvate + H2O (R00985, EC 4.1.3.27). Catalysed by anthranilate synthase component I: trpE (SAA6008_01332); anthranilate synthase component II: trpG (SAA6008_01333). Alternatively: Chorismate + L-Glutamine <=> Anthranilate + Pyruvate + L-Glutamate (R00986, EC 4.1.3.27). Catalysed by anthranilate synthase component I: trpE; anthranilate synthase component II: trpG.
Step 2: Anthranilate <=> N-(5-Phospho-D-ribosyl)anthranilate. N-(5-Phospho-D-ribosyl)anthranilate + Diphosphate <=> Anthranilate + 5-Phospho-alpha-D-ribose 1-diphosphate (R01073, EC 2.4.2.18). Catalysed by anthranilate phosphoribosyltransferase: trpD (SAA6008_01334).
Step 3: N-(5-Phospho-D-ribosyl)anthranilate <=> 1-(2-Carboxyphenylamino)-1-deoxy-D-ribulose 5-phosphate (R03509, EC 5.3.1.24). Catalysed by phosphoribosylanthranilate isomerase: trpF (SAA6008_01336).
Step 4: 1-(2-Carboxyphenylamino)-1-deoxy-D-ribulose 5-phosphate <=> Indoleglycerol phosphate. 1-(2-Carboxyphenylamino)-1-deoxy-D-ribulose 5-phosphate <=> Indoleglycerol phosphate + CO2 + H2O (R03508, EC 4.1.1.48). Catalysed by indole-3-glycerol phosphate synthase: trpC (SAA6008_01335).
Step 5: Indoleglycerol phosphate <=> L-Tryptophan. L-Serine + Indoleglycerol phosphate <=> L-Tryptophan + D-Glyceraldehyde 3-phosphate + H2O (R02722, EC 4.2.1.20). Catalysed by tryptophan synthase alpha chain: trpA (SAA6008_01338); tryptophan synthase beta chain: trpB (SAA6008_01337).

Reaction sequence 7:
Step 1: L-Aspartate <=> 4-Phospho-L-aspartate. ATP + L-Aspartate <=> ADP + 4-Phospho-L-aspartate (R00480, EC 2.7.2.4). Catalysed by aspartate kinase: thrA (SAA6008_01292), lysC (SAA6008_01357).
Step 2: 4-Phospho-L-aspartate <=> L-Aspartate 4-semialdehyde. L-Aspartate 4-semialdehyde + Orthophosphate + NADP+ <=> 4-Phospho-L-aspartate + NADPH + H+ (R02291, EC 1.2.1.11). Catalysed by aspartate-semialdehyde dehydrogenase: asd (SAA6008_01358).
Step 3: L-Aspartate 4-semialdehyde <=> L-Homoserine. L-Homoserine + NAD+ <=> L-Aspartate 4-semialdehyde + NADH + H+ (R01773, EC 1.1.1.3). Catalysed by homoserine dehydrogenase: dhoM (SAA6008_01293). Alternatively: L-Homoserine + NADP+ <=> L-Aspartate 4-semialdehyde + NADPH + H+ (R01775, EC 1.1.1.3). Catalysed by homoserine dehydrogenase: dhoM.
Step 4: L-Homoserine <=> O-Phospho-L-homoserine. ATP + L-Homoserine <=> ADP + O-Phospho-L-homoserine (R01771, EC 2.7.1.39). Catalysed by homoserine kinase: thrB (SAA6008_01296).
Step 5: O-Phospho-L-homoserine <=> L-Threonine. O-Phospho-L-homoserine + H2O <=> L-Threonine + Orthophosphate (R01466, EC 4.2.3.1). Catalysed by threonine synthase: thrC (SAA6008_01294).

Reaction sequence 8:
Step 1: L-Valine <=> 3-Methyl-2-oxobutanoic acid. Reaction R01214 (ilvE), as in step 5 of reaction sequence 1.
Step 2: 3-Methyl-2-oxobutanoic acid <=> 2-Dehydropantoate. 5,10-Methylenetetrahydrofolate + 3-Methyl-2-oxobutanoic acid + H2O <=> Tetrahydrofolate + 2-Dehydropantoate (R01226, EC 2.1.2.11). Catalysed by 3-methyl-2-oxobutanoate hydroxymethyltransferase: panB (SAA6008_02656).
Step 3: 2-Dehydropantoate <=> (R)-Pantoate. (R)-Pantoate + NADP+ <=> 2-Dehydropantoate + NADPH + H+ (R02472, EC 1.1.1.169). Catalysed by 2-dehydropantoate 2-reductase: apbA (SAA6008_02485), panE (SAA6008_02657).
Step 4: New starting compound: L-Aspartate <=> beta-Alanine. L-Aspartate <=> beta-Alanine + CO2 (R00489, EC 4.1.1.11). Catalysed by aspartate 1-decarboxylase: panD (SAA6008_02654).
Step 5: (R)-Pantoate + beta-Alanine <=> Pantothenate. ATP + (R)-Pantoate + beta-Alanine <=> AMP + Diphosphate + Pantothenate (R02473, EC 6.3.2.1). Catalysed by pantoate--beta-alanine ligase: panC (SAA6008_02655).

Reaction sequence 9:
Step 1: trans,trans-Farnesyl diphosphate <=> Presqualene diphosphate. 2 trans,trans-Farnesyl diphosphate <=> Diphosphate + Presqualene diphosphate (R00702, EC 2.5.1.96). Catalysed by 4,4'-diapophytoene synthase: SAA6008_02601.
Step 2: Presqualene diphosphate <=> 4,4'-Diapophytoene. Presqualene diphosphate <=> 4,4'-Diapophytoene + Diphosphate (R09793, EC 2.5.1.96). Catalysed by 4,4'-diapophytoene synthase: SAA6008_02601.
Step 3: 4,4'-Diapophytoene <=> 4,4'-Diaponeurosporene. 4,4'-Diapophytoene + 3 FAD <=> 4,4'-Diaponeurosporene + 3 FADH2 (R07653, EC 1.3.8.2). Catalysed by 4,4'-diapophytoene desaturase: crtN (SAA6008_02600).
Step 4: 4,4'-Diaponeurosporene => 4,4'-Diaponeurosporen-4-al. 4,4'-Diaponeurosporene + 2 Reduced acceptor + 2 Oxygen <=> 4,4'-Diaponeurosporen-4-al + 2 Acceptor + 3 H2O (R09727, EC 1.14.99.44). Catalysed by diapolycopene oxygenase: crtI (SAA6008_02603).
Step 5: 4,4'-Diaponeurosporen-4-al => 4,4'-Diaponeurosporenic acid. 4,4'-Diaponeurosporen-4-al + Reduced acceptor + Oxygen <=> 4,4'-Diaponeurosporenic acid + Acceptor + H2O (R09728, EC 1.2.99.-). Catalysed by 4,4'-diapolycopenoate synthase / 4,4'-diaponeurosporenal dehydrogenase: aldH (SAA6008_01942); diapolycopene oxygenase: crtI.
Step 6: 4,4'-Diaponeurosporenic acid <=> Glucosyl-4,4'-diaponeurosporenoate (R07655, EC 2.4.1.-). Catalysed by 4,4'-diaponeurosporenoate glycosyltransferase: SAA6008_02602.
Step 7: Glucosyl-4,4'-diaponeurosporenoate <=> Staphyloxanthin (R07656, EC 2.3.1.-). Catalysed by glycosyl-4,4'-diaponeurosporenoate acyltransferase: SAA6008_02604.

Reaction sequence 10:
Step 1: 3-Methyl-2-oxobutanoic acid + Acetyl-CoA <=> alpha-Isopropylmalate. alpha-Isopropylmalate + CoA <=> Acetyl-CoA + 3-Methyl-2-oxobutanoic acid + H2O (R01213, EC 2.3.3.13). Catalysed by 2-isopropylmalate synthase: leuA1 (SAA6008_00929), leuA (SAA6008_02095).
Step 2: alpha-Isopropylmalate <=> (2R,3S)-3-Isopropylmalate. alpha-Isopropylmalate <=> 2-Isopropylmaleate + H2O (R03968, EC 4.2.1.33). Catalysed by 3-isopropylmalate/(R)-2-methylmalate dehydratase large subunit: leuC (SAA6008_02097); 3-isopropylmalate/(R)-2-methylmalate dehydratase small subunit: leuD (SAA6008_02098). Then: (2R,3S)-3-Isopropylmalate <=> 2-Isopropylmaleate + H2O (R04001, EC 4.2.1.33). Catalysed by 3-isopropylmalate/(R)-2-methylmalate dehydratase large subunit: leuC; 3-isopropylmalate/(R)-2-methylmalate dehydratase small subunit: leuD.
Step 3: (2R,3S)-3-Isopropylmalate => 4-Methyl-2-oxopentanoate. (2R,3S)-3-Isopropylmalate + NAD+ <=> (2S)-2-Isopropyl-3-oxosuccinate + NADH + H+ (R04426, EC 1.1.1.85). Catalysed by 3-isopropylmalate dehydrogenase: leuB (SAA6008_02096). Then: 4-Methyl-2-oxopentanoate + CO2 <=> (2S)-2-Isopropyl-3-oxosuccinate (R01652). Non-enzymatic.

Reaction sequence 11:
Step 1: Dimethylallyl diphosphate + Isopentenyl diphosphate <=> Geranyl diphosphate. Dimethylallyl diphosphate + Isopentenyl diphosphate <=> Diphosphate + Geranyl diphosphate (R01658, EC 2.5.1.1). Catalysed by geranylgeranyl diphosphate synthase, type II: ispA (SAA6008_01491).
Step 2: Geranyl diphosphate + Isopentenyl diphosphate <=> trans,trans-Farnesyl diphosphate. Geranyl diphosphate + Isopentenyl diphosphate <=> Diphosphate + trans,trans-Farnesyl diphosphate (R02003, EC 2.5.1.10). Catalysed by geranylgeranyl diphosphate synthase, type II: ispA.
Step 3: trans,trans-Farnesyl diphosphate + Isopentenyl diphosphate <=> Geranylgeranyl diphosphate. trans,trans-Farnesyl diphosphate + Isopentenyl diphosphate <=> Diphosphate + Geranylgeranyl diphosphate (R02061, EC 2.5.1.29). Catalysed by geranylgeranyl diphosphate synthase, type II: ispA.

Reaction sequence 12:
Step 1: L-Ornithine <=> D-Ornithine (R00672, EC 5.1.1.12). Catalysed by ornithine racemase: SAA6008_02216.
Step 2: D-Ornithine + Citrate <=> N5-Citryl-D-ornithine. D-Ornithine + Citrate + ATP <=> N5-Citryl-D-ornithine + AMP + Diphosphate (R12353, EC 6.3.2.58). Catalysed by D-ornithine---citrate ligase: SAA6008_02219.
Step 3: N5-Citryl-D-ornithine + Citrate <=> Staphyloferrin A. N5-Citryl-D-ornithine + Citrate + ATP <=> Staphyloferrin A + AMP + Diphosphate (R12354, EC 6.3.2.57). Catalysed by staphyloferrin A synthase: SAA6008_02217.

Reaction sequence 13:
Step 1: L-Serine <=> O-Acetyl-L-serine. L-Serine + Acetyl-CoA <=> O-Acetyl-L-serine + CoA (R00586, EC 2.3.1.30). Catalysed by serine O-acetyltransferase: cysE (SAA6008_00535).
Step 2: O-Acetyl-L-serine + Hydrogen sulfide <=> L-Cysteine. O-Acetyl-L-serine + Hydrogen sulfide <=> L-Cysteine + Acetate (R00897, EC 2.5.1.47). Catalysed by cysteine synthase: cysK (SAA6008_00518).

Reaction sequence 14 (genes listed for only part of it):
Step 1: 5-Phospho-alpha-D-ribose 1-diphosphate <=> 1-(5-Phospho-D-ribosyl)-ATP. 1-(5-Phospho-D-ribosyl)-ATP + Diphosphate <=> ATP + 5-Phospho-alpha-D-ribose 1-diphosphate (R01071, EC 2.4.2.17). Catalysed by ATP phosphoribosyltransferase: hisG (SAA6008_02738).
Step 2: 1-(5-Phospho-D-ribosyl)-ATP <=> Phosphoribosyl-AMP. 1-(5-Phospho-D-ribosyl)-ATP + H2O <=> Phosphoribosyl-AMP + Diphosphate (R04035, EC 3.6.1.31). Catalysed by phosphoribosyl-AMP cyclohydrolase / phosphoribosyl-ATP pyrophosphohydrolase: hisI (SAA6008_02731).
Step 3: Phosphoribosyl-AMP <=> 5-(5-Phospho-D-ribosylaminoformimino)-1-(5-phosphoribosyl)-imidazole-4-carboxamide. Phosphoribosyl-AMP + H2O <=> 5-(5-Phospho-D-ribosylaminoformimino)-1-(5-phosphoribosyl)-imidazole-4-carboxamide (R04037, EC 3.5.4.19). Catalysed by phosphoribosyl-AMP cyclohydrolase / phosphoribosyl-ATP pyrophosphohydrolase: hisI.
Step 4: 5-(5-Phospho-D-ribosylaminoformimino)-1-(5-phosphoribosyl)-imidazole-4-carboxamide <=> N-(5'-Phospho-D-1'-ribulosylformimino)-5-amino-1-(5''-phospho-D-ribosyl)-4-imidazolecarboxamide (R04640, EC 5.3.1.16). Catalysed by phosphoribosylformimino-5-aminoimidazole carboxamide ribotide isomerase: hisA (SAA6008_02733).
Step 5: N-(5'-Phospho-D-1'-ribulosylformimino)-5-amino-1-(5''-phospho-D-ribosyl)-4-imidazolecarboxamide <=> D-erythro-1-(Imidazol-4-yl)glycerol 3-phosphate. N-(5'-Phospho-D-1'-ribulosylformimino)-5-amino-1-(5''-phospho-D-ribosyl)-4-imidazolecarboxamide + L-Glutamine <=> D-erythro-1-(Imidazol-4-yl)glycerol 3-phosphate + 1-(5'-Phosphoribosyl)-5-amino-4-imidazolecarboxamide + L-Glutamate (R04558, EC 4.3.2.10). Catalysed by imidazole glycerol-phosphate synthase subunit HisF: hisF (SAA6008_02732); imidazole glycerol-phosphate synthase subunit HisH: hisH (SAA6008_02734).
Step 6: D-erythro-1-(Imidazol-4-yl)glycerol 3-phosphate <=> 3-(Imidazol-4-yl)-2-oxopropyl phosphate. D-erythro-1-(Imidazol-4-yl)glycerol 3-phosphate <=> 3-(Imidazol-4-yl)-2-oxopropyl phosphate + H2O (R03457, EC 4.2.1.19). Catalysed by imidazoleglycerol-phosphate dehydratase: hisB (SAA6008_02735).
Step 7: 3-(Imidazol-4-yl)-2-oxopropyl phosphate <=> L-Histidinol phosphate. L-Histidinol phosphate + 2-Oxoglutarate <=> 3-(Imidazol-4-yl)-2-oxopropyl phosphate + L-Glutamate (R03243, EC 2.6.1.9). Catalysed by histidinol-phosphate aminotransferase: SAA6008_00739, hisC (SAA6008_02736).
Step 8: L-Histidinol phosphate <=> L-Histidinol. Reaction R03013. No gene is listed for this step.
Step 9: L-Histidinol <=> L-Histidinal. L-Histidinol + NAD+ <=> L-Histidinal + NADH + H+ (R03012, EC 1.1.1.23). Catalysed by histidinol dehydrogenase: hisD (SAA6008_02737).
Step 10: L-Histidinal <=> L-Histidine. L-Histidinal + H2O + NAD+ <=> L-Histidine + NADH + H+ (R01163, EC 1.1.1.23). Catalysed by histidinol dehydrogenase: hisD.

Reaction sequence 15 (genes listed for only part of it):
Step 1: L-Glutamate <=> L-Glutamyl-tRNA(Glu). Reaction R05578. No gene is listed for this step.
Step 2: L-Glutamyl-tRNA(Glu) <=> (S)-4-Amino-5-oxopentanoate. L-Glutamyl-tRNA(Glu) + NADPH + H+ <=> (S)-4-Amino-5-oxopentanoate + tRNA(Glu) + NADP+ (R04109, EC 1.2.1.70). Catalysed by glutamyl-tRNA reductase: hemA (SAA6008_01640).
Step 3: (S)-4-Amino-5-oxopentanoate <=> 5-Aminolevulinate. 5-Aminolevulinate <=> (S)-4-Amino-5-oxopentanoate (R02272, EC 5.4.3.8). Catalysed by glutamate-1-semialdehyde 2,1-aminomutase: hemL (SAA6008_01635), gsaB (SAA6008_01821).
Step 4: 5-Aminolevulinate <=> Porphobilinogen. 2 5-Aminolevulinate <=> Porphobilinogen + 2 H2O (R00036, EC 4.2.1.24). Catalysed by porphobilinogen synthase: hemB (SAA6008_01636).
Step 5: Porphobilinogen <=> Hydroxymethylbilane. 4 Porphobilinogen + H2O <=> Hydroxymethylbilane + 4 Ammonia (R00084, EC 2.5.1.61). Catalysed by hydroxymethylbilane synthase: hemC (SAA6008_01638).
Step 6: Hydroxymethylbilane <=> Uroporphyrinogen III. Hydroxymethylbilane <=> Uroporphyrinogen III + H2O (R03165, EC 4.2.1.75). Catalysed by uroporphyrinogen-III synthase: hemD (SAA6008_01637).
Step 7: Uroporphyrinogen III <=> Coproporphyrinogen III. Uroporphyrinogen III <=> Coproporphyrinogen III + 4 CO2 (R03197, EC 4.1.1.37). Catalysed by uroporphyrinogen decarboxylase: hemE (SAA6008_01791).
Step 8: Coproporphyrinogen III <=> Protoporphyrinogen IX. Reaction R03220 or R06895. No gene is listed for this step.
Step 9: Protoporphyrinogen IX <=> Protoporphyrin. Protoporphyrinogen IX + 3 Oxygen <=> Protoporphyrin + 3 Hydrogen peroxide (R03222, EC 1.3.3.4). Catalysed by protoporphyrinogen/coproporphyrinogen III oxidase: hemY (SAA6008_01789).
Step 10: Protoporphyrin <=> Heme. Protoporphyrin + Fe2+ <=> Heme + 2 H+ (R00310, EC 4.98.1.1). Catalysed by protoporphyrin/coproporphyrin ferrochelatase: hemH (SAA6008_01790).

Reaction sequence 16 (genes listed for only part of it):
Step 1: L-Glutamyl-tRNA(Glu) <=> (S)-4-Amino-5-oxopentanoate. Reaction R04109 (hemA), as in step 2 of reaction sequence 15.
Step 2: (S)-4-Amino-5-oxopentanoate <=> 5-Aminolevulinate. Reaction R02272 (hemL, gsaB), as in step 3 of reaction sequence 15.
Step 3: 5-Aminolevulinate <=> Porphobilinogen. Reaction R00036 (hemB), as in step 4 of reaction sequence 15.
Step 4: Porphobilinogen <=> Hydroxymethylbilane. Reaction R00084 (hemC), as in step 5 of reaction sequence 15.
Step 5: Hydroxymethylbilane <=> Uroporphyrinogen III. Reaction R03165 (hemD), as in step 6 of reaction sequence 15.
Step 6: Uroporphyrinogen III <=> Precorrin 2. 2 S-Adenosyl-L-methionine + Uroporphyrinogen III <=> 2 S-Adenosyl-L-homocysteine + Precorrin 2 (R03194, EC 2.1.1.107). Catalysed by uroporphyrin-III C-methyltransferase: nasF (SAA6008_02439).
Step 7: Precorrin 2 <=> Sirohydrochlorin. Precorrin 2 + NAD+ <=> Sirohydrochlorin + NADH + H+ (R03947, EC 1.3.1.76). Catalysed by precorrin-2 dehydrogenase: cysG (SAA6008_02677).
Step 8: Sirohydrochlorin <=> Siroheme. Reaction R02864. No gene is listed for this step.

Reaction sequence 17 (genes listed for only part of it):
Step 1: L-Aspartate <=> 4-Phospho-L-aspartate. Reaction R00480 (thrA, lysC), as in step 1 of reaction sequence 7.
Step 2: 4-Phospho-L-aspartate <=> L-Aspartate 4-semialdehyde. Reaction R02291 (asd), as in step 2 of reaction sequence 7.
Step 3: L-Aspartate 4-semialdehyde <=> (2S,4S)-4-Hydroxy-2,3,4,5-tetrahydrodipicolinate. L-Aspartate 4-semialdehyde + Pyruvate <=> (2S,4S)-4-Hydroxy-2,3,4,5-tetrahydrodipicolinate + H2O (R10147, EC 4.3.3.7). Catalysed by 4-hydroxy-tetrahydrodipicolinate synthase: dapA (SAA6008_01359).
Step 4: (2S,4S)-4-Hydroxy-2,3,4,5-tetrahydrodipicolinate <=> 2,3,4,5-Tetrahydrodipicolinate. 2,3,4,5-Tetrahydrodipicolinate + NAD+ + H2O <=> (2S,4S)-4-Hydroxy-2,3,4,5-tetrahydrodipicolinate + NADH + H+ (R04198, EC 1.17.1.8). Catalysed by 4-hydroxy-tetrahydrodipicolinate reductase: dapB (SAA6008_01360). Alternatively: 2,3,4,5-Tetrahydrodipicolinate + NADP+ + H2O <=> (2S,4S)-4-Hydroxy-2,3,4,5-tetrahydrodipicolinate + NADPH + H+ (R04199, EC 1.17.1.8). Catalysed by 4-hydroxy-tetrahydrodipicolinate reductase: dapB.
Step 5: 2,3,4,5-Tetrahydrodipicolinate <=> LL-2,6-Diaminoheptanedioate. Reaction R07613. No gene is listed for this step.
Step 6: LL-2,6-Diaminoheptanedioate <=> meso-2,6-Diaminoheptanedioate. Reaction R02735. No gene is listed for this step.
Step 7: meso-2,6-Diaminoheptanedioate <=> L-Lysine. meso-2,6-Diaminoheptanedioate <=> L-Lysine + CO2 (R00451, EC 4.1.1.20). Catalysed by diaminopimelate decarboxylase: lysA (SAA6008_01364).

Reaction sequence 18 (genes listed for only part of it):
Step 1: Acetyl-CoA <=> Acetoacetyl-CoA. 2 Acetyl-CoA <=> CoA + Acetoacetyl-CoA (R00238, EC 2.3.1.16, 2.3.1.9). Catalysed by acetyl-CoA C-acetyltransferase: paaJ (SAA6008_00331), vraB (SAA6008_00583); acetyl-CoA acyltransferase: fadA (SAA6008_00200).
Step 2: Acetoacetyl-CoA + Acetyl-CoA <=> (S)-3-Hydroxy-3-methylglutaryl-CoA. (S)-3-Hydroxy-3-methylglutaryl-CoA + CoA <=> Acetyl-CoA + H2O + Acetoacetyl-CoA (R01978, EC 2.3.3.10). Catalysed by hydroxymethylglutaryl-CoA synthase: mvaS (SAA6008_02584).
Step 3: (S)-3-Hydroxy-3-methylglutaryl-CoA <=> (R)-Mevalonate. Reaction R02082. No gene is listed for this step.
Step 4: (R)-Mevalonate <=> (R)-5-Phosphomevalonate. ATP + (R)-Mevalonate <=> ADP + (R)-5-Phosphomevalonate (R02245, EC 2.7.1.36). Catalysed by mevalonate kinase: mvaK1 (SAA6008_00597).
Step 5: (R)-5-Phosphomevalonate <=> (R)-5-Diphosphomevalonate. ATP + (R)-5-Phosphomevalonate <=> ADP + (R)-5-Diphosphomevalonate (R03245, EC 2.7.4.2). Catalysed by phosphomevalonate kinase: mvaK2 (SAA6008_00599).
Step 6: (R)-5-Diphosphomevalonate <=> Isopentenyl diphosphate. ATP + (R)-5-Diphosphomevalonate <=> ADP + Orthophosphate + Isopentenyl diphosphate + CO2 (R01121, EC 4.1.1.33). Catalysed by diphosphomevalonate decarboxylase: mvaD (SAA6008_00598).
Step 7: Isopentenyl diphosphate <=> Dimethylallyl diphosphate (R01123, EC 5.3.3.2). Catalysed by isopentenyl-diphosphate Delta-isomerase: fni (SAA6008_02383).

Reaction sequence 19 (genes listed for only part of it):
Step 1: Ammonia <=> L-Glutamine. ATP + L-Glutamate + Ammonia <=> ADP + Orthophosphate + L-Glutamine (R00253, EC 6.3.1.2). Catalysed by glutamine synthetase: glnA (SAA6008_01263).
Step 2: L-Glutamine <=> Carbamoyl phosphate. 2 ATP + L-Glutamine + HCO3- + H2O <=> 2 ADP + Orthophosphate + L-Glutamate + Carbamoyl phosphate (R00575, EC 6.3.5.5). Catalysed by carbamoyl-phosphate synthase large subunit: carB (SAA6008_01157); carbamoyl-phosphate synthase small subunit: pyrAA (SAA6008_01156).
Step 3: Carbamoyl phosphate <=> L-Citrulline. Carbamoyl phosphate + L-Ornithine <=> Orthophosphate + L-Citrulline (R01398, EC 2.1.3.3). Catalysed by ornithine carbamoyltransferase: argF (SAA6008_01121), arcB (SAA6008_02693).
Step 4: L-Citrulline <=> N-(L-Arginino)succinate. ATP + L-Citrulline + L-Aspartate <=> AMP + Diphosphate + N-(L-Arginino)succinate (R01954, EC 6.3.4.5). Catalysed by argininosuccinate synthase: argG (SAA6008_00914).
Step 5: N-(L-Arginino)succinate <=> L-Arginine. N-(L-Arginino)succinate <=> Fumarate + L-Arginine (R01086, EC 4.3.2.1). Catalysed by argininosuccinate lyase: argH (SAA6008_00913).
Step 6: L-Arginine <=> CO2 + Ammonia. Reaction R13308. No gene is listed for this step.

Reaction sequence 20:
Step 1: Chorismate <=> Prephenate (R01715, EC 5.4.99.5). Catalysed by chorismate mutase: SAA6008_01612; 3-deoxy-7-phosphoheptulonate synthase / chorismate mutase: SAA6008_01707.
Step 2: Prephenate <=> Phenylpyruvate. Prephenate <=> Phenylpyruvate + H2O + CO2 (R01373, EC 4.2.1.51). Catalysed by prephenate dehydratase: pheA (SAA6008_01936).
Step 3: Phenylpyruvate <=> L-Phenylalanine. L-Phenylalanine + 2-Oxoglutarate <=> Phenylpyruvate + L-Glutamate (R00694, EC 2.6.1.9). Catalysed by histidinol-phosphate aminotransferase: SAA6008_00739, hisC.

Further reactions:
* 3-Oxo-OPC8-CoA <=> OPC6-CoA. OPC6-CoA + Acetyl-CoA <=> CoA + 3-Oxo-OPC8-CoA (R07891, EC 2.3.1.16). Catalysed by acetyl-CoA acyltransferase: fadA.
* 3-Oxo-OPC6-CoA <=> OPC4-CoA. OPC4-CoA + Acetyl-CoA <=> CoA + 3-Oxo-OPC6-CoA (R07895, EC 2.3.1.16). Catalysed by acetyl-CoA acyltransferase: fadA.
* 3-Oxo-OPC4-CoA <=> (+)-7-Isojasmonic acid CoA. (+)-7-Isojasmonic acid CoA + Acetyl-CoA <=> CoA + 3-Oxo-OPC4-CoA (R07899, EC 2.3.1.16). Catalysed by acetyl-CoA acyltransferase: fadA.
* (S)-3-Hydroxy-3-methylglutaryl-CoA <=> (R)-Mevalonate. (R)-Mevalonate + CoA + 2 NAD+ <=> (S)-3-Hydroxy-3-methylglutaryl-CoA + 2 NADH + 2 H+ (R02081, EC 1.1.1.88). Catalysed by hydroxymethylglutaryl-CoA reductase: mvaA (SAA6008_02583).
* 2-Phosphoglycolate <=> Glycolate. 2-Phosphoglycolate + H2O <=> Glycolate + Orthophosphate (R01334, EC 3.1.3.18). Catalysed by phosphoglycolate phosphatase: SAA6008_00562, SAA6008_00580.
* Hydrogen peroxide <=> Oxygen. 2 Hydrogen peroxide <=> Oxygen + 2 H2O (R00009, EC 1.11.1.6). Catalysed by catalase: katE (SAA6008_01300).
* Glycine <=> L-Serine. 5,10-Methylenetetrahydrofolate + Glycine + H2O <=> Tetrahydrofolate + L-Serine (R00945, EC 2.1.2.1). Catalysed by glycine hydroxymethyltransferase: glyA (SAA6008_02151).
* Hydroxypyruvate <=> D-Glycerate. D-Glycerate + NAD+ <=> Hydroxypyruvate + NADH + H+ (R01388, EC 1.1.1.26). Catalysed by glyoxylate reductase: SAA6008_00881.
* Glycine <=> Ammonia. Glycine + Tetrahydrofolate + NAD+ <=> 5,10-Methylenetetrahydrofolate + Ammonia + CO2 + NADH + H+ (R01221, EC 1.4.1.27). Catalysed by glycine cleavage system P protein (glycine dehydrogenase) subunit 1: gcvPA (SAA6008_01505); glycine cleavage system P protein (glycine dehydrogenase) subunit 2: gcvPB (SAA6008_01504); dihydrolipoyl dehydrogenase: pdhD (SAA6008_01051), lpdA (SAA6008_01488); glycine cleavage system T protein (aminomethyltransferase): gcvT (SAA6008_01506); glycine cleavage system H protein: gcvH (SAA6008_00823).
* 2-Methoxy-6-all-trans-polyprenyl-1,4-benzoquinol <=> 5-Methoxy-2-methyl-3-(all-trans-polyprenyl)benzene-1,4-diol. S-Adenosyl-L-methionine + 2-Methoxy-6-all-trans-polyprenyl-1,4-benzoquinol <=> S-Adenosyl-L-homocysteine + 5-Methoxy-2-methyl-3-(all-trans-polyprenyl)benzene-1,4-diol (R09737, EC 2.1.1.201). Catalysed by demethylmenaquinone methyltransferase / 2-methoxy-6-polyprenyl-1,4-benzoquinol methylase: SAA6008_01439.
* D-Fructose 6-phosphate <=> D-Mannose 6-phosphate. D-Mannose 6-phosphate <=> D-Fructose 6-phosphate (R00772, EC 5.3.1.8). Catalysed by mannose-6-phosphate isomerase: manA1 (SAA6008_02182), pmi (SAA6008_02701).
* 4-(Cytidine 5'-diphospho)-2-C-methyl-D-erythritol <=> 2-Phospho-4-(cytidine 5'-diphospho)-2-C-methyl-D-erythritol. 4-(Cytidine 5'-diphospho)-2-C-methyl-D-erythritol + ATP <=> 2-Phospho-4-(cytidine 5'-diphospho)-2-C-methyl-D-erythritol + ADP (R05634, EC 2.7.1.148). Catalysed by 4-diphosphocytidyl-2-C-methyl-D-erythritol kinase: ispE (SAA6008_00499).
* Anthraniloyl-CoA <=> 2-Methylquinolin-4-ol. Anthraniloyl-CoA + 2 Malonyl-CoA <=> 2-Methylquinolin-4-ol + 3 CO2 + 3 CoA (R12049, EC 2.3.1.-). Catalysed by acyl carrier protein: acpP (SAA6008_01187).
* Indoleglycerol phosphate <=> Indole. Indoleglycerol phosphate <=> Indole + D-Glyceraldehyde 3-phosphate (R02340, EC 4.2.1.20). Catalysed by tryptophan synthase alpha chain: trpA; tryptophan synthase beta chain: trpB.
* L-Methionine <=> S-Adenosyl-L-methionine. Orthophosphate + Diphosphate + S-Adenosyl-L-methionine <=> ATP + L-Methionine + H2O (R00177, EC 2.5.1.6). Catalysed by S-adenosylmethionine synthetase: metK (SAA6008_01765).
* Acetyl-CoA + Oxaloacetate <=> Citrate. Citrate + CoA <=> Acetyl-CoA + H2O + Oxaloacetate (R00351, EC 2.3.3.5). Catalysed by 2-methylcitrate synthase: citZ (SAA6008_01662).
* Citrate <=> cis-Aconitate. Citrate <=> cis-Aconitate + H2O (R01325, EC 4.2.1.3). Catalysed by aconitate hydratase A / 2-methylisocitrate dehydratase: citB (SAA6008_01315).
* cis-Aconitate <=> Isocitrate. Isocitrate <=> cis-Aconitate + H2O (R01900, EC 4.2.1.3). Catalysed by aconitate hydratase A / 2-methylisocitrate dehydratase: citB.
* Fe-coproporphyrin III <=> Heme. Fe-coproporphyrin III + 2 Hydrogen peroxide <=> Heme + 2 CO2 + 4 H2O (R11522, EC 1.3.98.5). Catalysed by hydrogen peroxide-dependent heme synthase: SAA6008_00594.
* L-Arogenate <=> L-Phenylalanine. L-Arogenate <=> L-Phenylalanine + H2O + CO2 (R00691, EC 4.2.1.51). Catalysed by prephenate dehydratase: pheA.

The pathway described above: Biosynthesis of secondary metabolites - Staphylococcus aureus subsp. aureus JKD6008 (MRSA/VISA)
KEGG pathway suk01110
Class: Pathway map
